One subsystem of AGORA2 Salmonella enterica subsp arizonae serovar 62 z4 z23, a genome-scale metabolic model of Salmonella enterica subsp arizonae serovar 62 z4 z23, version 2.01: 19 reactions and 16 genes.

1. D-Fructose 1-Phosphate D-Glyceraldehyde-3-Phosphate-Lyase, EC 4.1.2.13
   D-Fructose 1-phosphate <-> Dihydroxyacetone phosphate + D-Glyceraldehyde  (cytosol)
   Genes: SARI_RS21410

2. L-fuculose 1-phosphate aldolase, EC 4.1.2.17
   L-Fuculose 1-phosphate <-> Dihydroxyacetone phosphate + (S)-lactaldehyde  (cytosol)
   Genes: SARI_RS21920

3. Rhamnulose-1-phosphate aldolase, EC 4.1.2.19
   L-Rhamnulose 1-phosphate <-> Dihydroxyacetone phosphate + (S)-lactaldehyde  (cytosol)
   Genes: SARI_RS16830

4. L-fucose isomerase, EC 5.3.1.25
   L-fucose <-> L-fuculose  (cytosol)
   Genes: SARI_RS21910

5. L-fuculokinase, EC 2.7.1.51
   ATP + L-fuculose -> ADP + L-Fuculose 1-phosphate + proton  (cytosol)
   Genes: SARI_RS21905

6. Hexokinase (D-Mannose:ATP), EC 2.7.1.1, 2.7.1.7
   ATP + D-Mannose -> ADP + proton + D-Mannose 6-phosphate  (cytosol)

7. Mannose-6-Phosphate Isomerase, EC 5.3.1.8
   D-Mannose 6-phosphate <-> D-Fructose 6-phosphate  (cytosol)
   Genes: SARI_RS03730 or SARI_RS07005

8. mannitol-1-phosphate 5-dehydrogenase, EC 1.1.1.17
   D-Mannitol 1-phosphate + Nicotinamide adenine dinucleotide <-> D-Fructose 6-phosphate + proton + Nicotinamide adenine dinucleotide - reduced  (cytosol)
   Genes: SARI_RS18490

9. sorbitol-6-phosphate dehydrogenase, EC 1.1.1.140
   Nicotinamide adenine dinucleotide + D-Sorbitol 6-phosphate <-> D-Fructose 6-phosphate + proton + Nicotinamide adenine dinucleotide - reduced  (cytosol)
   Genes: SARI_RS00645

10. Phosphomannomutase, EC 5.4.2.8
   D-Mannose 1-phosphate <-> D-Mannose 6-phosphate  (cytosol)
   Genes: SARI_RS03735

11. Mannose-1-Phosphate Guanylyltransferase (GDP), EC 2.7.7.22
   GDP + proton + D-Mannose 1-phosphate -> GDP-alpha-D-mannose(2-) + hydrogenphosphate  (cytosol)
   Genes: SARI_RS03730

12. GDP-D-Mannose Dehydratase, EC 4.2.1.47
   GDP-alpha-D-mannose(2-) -> GDP-4-dehydro-6-deoxy-alpha-D-mannose(2-) + Water  (cytosol)
   Genes: SARI_RS03710

13. GDP-L-Fucose Synthase, EC 1.1.1.271
   GDP-4-dehydro-6-deoxy-alpha-D-mannose(2-) + proton + Nicotinamide adenine dinucleotide phosphate - reduced -> GDP-L-fucose(2-) + Nicotinamide adenine dinucleotide phosphate  (cytosol)
   Genes: SARI_RS03715

14. Alpha-galactosidase (EC 3.2.1.22)
   Water + mannotriose (beta-1,4) <-> D-Galactose + Melibiose  (cytosol)
   Genes: SARI_RS15675

15. L-rhamnose isomerase, EC 5.3.1.14
   L-Rhamnose <-> L-Rhamnulose  (cytosol)
   Genes: SARI_RS16825

16. rhamnulokinase, EC 2.7.1.5
   ATP + L-Rhamnulose -> ADP + proton + L-Rhamnulose 1-phosphate  (cytosol)
   Genes: SARI_RS16820

17. D-Sorbitol Dehydrogenase (D-Fructose Producing), EC 1.1.1.14, 1.1.1.15
   Nicotinamide adenine dinucleotide + D-glucitol -> D-Fructose + proton + Nicotinamide adenine dinucleotide - reduced  (cytosol)

18. Hexokinase (D-Fructose:ATP), EC 2.7.1.1, 2.7.1.4
   ATP + D-Fructose -> ADP + D-Fructose 6-phosphate + proton  (cytosol)

19. xylose isomerase, EC 5.3.1.5
   D-glucose <-> D-Fructose  (cytosol)
   Genes: SARI_RS18595

Genes: SARI_RS21410, SARI_RS21910, SARI_RS21905, SARI_RS21920, SARI_RS03715, SARI_RS03710, SARI_RS18490, SARI_RS03730, SARI_RS07005, SARI_RS15675, SARI_RS03735, SARI_RS16825, SARI_RS16820, SARI_RS16830, SARI_RS00645, SARI_RS18595

Subsystem: Fructose and mannose metabolism